Escherichia_coli_str_K_12_substr_MG1655.mat&Lactobacillus_plantarum_JDM1.mat (Aruldoss-Immanuel/Community_model): Biosynthesis of siderophore group nonribosomal peptides
Organism: Escherichia coli
3 reactions and 3 genes.

- H2O + Isochorismate => 2,3-Dihydro-2,3-dihydroxybenzoate + pyruvate in the c org1. isochorismatase, encoded by 511145.12.peg.623_org1.
- 2,3-Dihydro-2,3-dihydroxybenzoate + NAD+ <=> 2,3-Dihydroxybenzoate + H+ + NADH in the c org1. 2,3-dihydro-2,3-dihydroxybenzoate dehydrogenase, encoded by 511145.12.peg.624_org1.
- H2O + Isochorismate => 2,3-Dihydro-2,3-dihydroxybenzoate + pyruvate in the c org2. isochorismatase, encoded by 644042.15.peg.1428_org2.